A KEGG organism pathway
Organism: Pseudomonas aeruginosa B136-33 (Prokaryotes > Bacteria > other Gammaproteobacteria > Pseudomonas)
Derived from the reference map by orthology, which does not show that the pathway is active here.

[Reaction sequence 1]
(1) Pyruvate + Thiamin diphosphate => 2-(alpha-Hydroxyethyl)thiamine diphosphate. Pyruvate + Thiamin diphosphate <=> 2-(alpha-Hydroxyethyl)thiamine diphosphate + CO2 (R00014, EC 1.2.4.1). Catalysed by pyruvate dehydrogenase E1 component: aceE (G655_26425).
(2) 2-(alpha-Hydroxyethyl)thiamine diphosphate + Enzyme N6-(lipoyl)lysine <=> [Dihydrolipoyllysine-residue acetyltransferase] S-acetyldihydrolipoyllysine + Thiamin diphosphate (R03270, EC 1.2.4.1). Catalysed by pyruvate dehydrogenase E1 component: aceE.
(3) [Dihydrolipoyllysine-residue acetyltransferase] S-acetyldihydrolipoyllysine <=> Acetyl-CoA + Enzyme N6-(dihydrolipoyl)lysine. Acetyl-CoA + Enzyme N6-(dihydrolipoyl)lysine <=> CoA + [Dihydrolipoyllysine-residue acetyltransferase] S-acetyldihydrolipoyllysine (R02569, EC 2.3.1.12). Catalysed by pyruvate dehydrogenase E2 component (dihydrolipoyllysine-residue acetyltransferase): G655_03940, G655_26430.
  Alternative to steps 1-3: Pyruvate => Acetyl-CoA. Pyruvate + CoA + NAD+ <=> Acetyl-CoA + CO2 + NADH + H+ (R00209, EC 1.2.1.104). Catalysed by pyruvate dehydrogenase E1 component: aceE; dihydrolipoyl dehydrogenase: G655_13795, G655_17275, G655_25475; pyruvate dehydrogenase E2 component (dihydrolipoyllysine-residue acetyltransferase): G655_03940, G655_26430.
(4) Enzyme N6-(dihydrolipoyl)lysine <=> Enzyme N6-(lipoyl)lysine. Enzyme N6-(dihydrolipoyl)lysine + NAD+ <=> Enzyme N6-(lipoyl)lysine + NADH + H+ (R07618, EC 1.8.1.4). Catalysed by dihydrolipoyl dehydrogenase: G655_13795, G655_17275, G655_25475.

[Reaction sequence 2]
(1) Acetyl-CoA <=> Acetyl phosphate. Acetyl-CoA + Orthophosphate <=> CoA + Acetyl phosphate (R00230, EC 2.3.1.8). Catalysed by phosphate acetyltransferase: G655_21185.
(2) Acetyl phosphate <=> Acetate. ATP + Acetate <=> ADP + Acetyl phosphate (R00315, EC 2.7.2.1). Catalysed by acetate kinase: G655_21180.

[Reaction sequence 3 (genes listed for only part of it)]
(1) Phosphoenolpyruvate => Oxaloacetate. Orthophosphate + Oxaloacetate <=> H2O + Phosphoenolpyruvate + CO2 (R00345, EC 4.1.1.31). Catalysed by phosphoenolpyruvate carboxylase: G655_06360.
(2) Oxaloacetate <=> (S)-Malate. Reaction R00343. No gene is listed for this step.
(3) (S)-Malate <=> Pyruvate + CO2. (S)-Malate + NADP+ <=> Pyruvate + CO2 + NADPH + H+ (R00216, EC 1.1.1.40). Catalysed by malate dehydrogenase (oxaloacetate-decarboxylating)(NADP+): G655_26580.
(4) Pyruvate <=> Phosphoenolpyruvate. Reaction R00206. No gene is listed for this step.

[Further reactions]
  Pyruvate <=> Phosphoenolpyruvate. ATP + Pyruvate + H2O <=> AMP + Phosphoenolpyruvate + Orthophosphate (R00199, EC 2.7.9.2). Catalysed by pyruvate, water dikinase: G655_16315.
  Phosphoenolpyruvate => Pyruvate. ATP + Pyruvate <=> ADP + Phosphoenolpyruvate (R00200, EC 2.7.1.40). Catalysed by pyruvate kinase: G655_17725, G655_22265.
  Acetyl phosphate => Acetate. Acetyl phosphate + H2O <=> Acetate + Orthophosphate (R00317, EC 3.6.1.7). Catalysed by acylphosphatase: G655_20575.
  Acetate <=> Acetyl-CoA. ATP + Acetate + CoA <=> ADP + Acetyl-CoA + Orthophosphate (R00229, EC 6.2.1.13). Catalysed by acetate---CoA ligase (ADP-forming): G655_20210.
  Acetate <=> Acetyl adenylate. ATP + Acetate <=> Diphosphate + Acetyl adenylate (R00316, EC 6.2.1.1). Catalysed by acetyl-CoA synthetase: G655_12240, G655_20915, G655_24945.
  Acetyl adenylate <=> Acetyl-CoA. Acetyl adenylate + CoA <=> AMP + Acetyl-CoA (R00236, EC 6.2.1.1). Catalysed by acetyl-CoA synthetase: G655_12240, G655_20915, G655_24945.
  Acetyl-CoA => Acetoacetyl-CoA. 2 Acetyl-CoA <=> CoA + Acetoacetyl-CoA (R00238, EC 2.3.1.9). Catalysed by acetyl-CoA C-acetyltransferase: G655_05055, G655_12250, G655_15100, G655_16490, G655_25210.
  Acetyl-CoA => (S)-Malate. (S)-Malate + CoA <=> Acetyl-CoA + H2O + Glyoxylate (R00472, EC 2.3.3.9). Catalysed by malate synthase: G655_02445.
  (S)-Malate <=> Pyruvate. (S)-Malate + NAD+ <=> Pyruvate + CO2 + NADH + H+ (R00214, EC 1.1.1.38). Catalysed by malate dehydrogenase (oxaloacetate-decarboxylating): G655_07360.
  Pyruvate => Oxaloacetate. ATP + Pyruvate + HCO3- <=> ADP + Orthophosphate + Oxaloacetate (R00344, EC 6.4.1.1). Catalysed by pyruvate carboxylase subunit A: G655_28585; pyruvate carboxylase subunit B: G655_28580.
  Oxaloacetate => Pyruvate. Oxaloacetate <=> Pyruvate + CO2 (R00217, EC 4.1.1.112). Catalysed by oxaloacetate decarboxylase: G655_25700.
  Pyruvate => Acetate. Pyruvate + Ubiquinone + H2O <=> Acetate + Ubiquinol + CO2 (R03145, EC 1.2.5.1). Catalysed by pyruvate dehydrogenase (quinone): G655_14595, G655_27885.
  Acetate <=> Acetyl-CoA. Succinyl-CoA + Acetate <=> Acetyl-CoA + Succinate (R10343, EC 2.8.3.18). Catalysed by succinyl-CoA:acetate CoA-transferase: G655_28640.
  Acetyl-CoA => Malonyl-CoA. ATP + Acetyl-CoA + HCO3- <=> ADP + Orthophosphate + Malonyl-CoA (R00742, EC 6.4.1.2). Catalysed by acetyl-CoA carboxylase, biotin carboxylase subunit: G655_02505, G655_25570; acetyl-CoA carboxylase carboxyl transferase subunit alpha: G655_06600; acetyl-CoA carboxylase carboxyl transferase subunit beta: G655_09235; acetyl-CoA carboxylase biotin carboxyl carrier protein: G655_02500, G655_25565.
  Acetyl-CoA => alpha-Isopropylmalate. alpha-Isopropylmalate + CoA <=> Acetyl-CoA + 3-Methyl-2-oxobutanoic acid + H2O (R01213, EC 2.3.3.13). Catalysed by 2-isopropylmalate synthase: G655_05745.
  (R)-Lactate => Pyruvate. (R)-Lactate + Acceptor <=> Pyruvate + Reduced acceptor (R00297, EC 1.1.99.6). Catalysed by D-lactate dehydrogenase: G655_25140.
  (R)-Lactate <=> Pyruvate. (R)-Lactate + NAD+ <=> Pyruvate + NADH + H+ (R00704, EC 1.1.1.28). Catalysed by D-lactate dehydrogenase: G655_20720.
  Oxaloacetate <=> Phosphoenolpyruvate. ATP + Oxaloacetate <=> ADP + Phosphoenolpyruvate + CO2 (R00341, EC 4.1.1.49). Catalysed by phosphoenolpyruvate carboxykinase (ATP): G655_27335.
  Phosphoenolpyruvate => Pyruvate. Nucleoside triphosphate + Pyruvate <=> NDP + Phosphoenolpyruvate (R02320, EC 2.7.1.40). Catalysed by pyruvate kinase: G655_17725, G655_22265.
  (S)-Malate <=> Fumarate. (S)-Malate <=> Fumarate + H2O (R01082, EC 4.2.1.2). Catalysed by fumarate hydratase, class I: G655_22285; fumarate hydratase, class II: G655_21085, fumC (G655_22985).
  (S)-Malate <=> Oxaloacetate. (S)-Malate + FAD <=> Oxaloacetate + FADH2 (R01257, EC 1.1.5.4). Catalysed by malate dehydrogenase (quinone): G655_07455, G655_24480.
  (S)-Lactate => Pyruvate. (S)-Lactate + 2 Ferricytochrome c <=> Pyruvate + 2 Ferrocytochrome c + 2 H+ (R00196, EC 1.1.2.3). Catalysed by L-lactate dehydrogenase (cytochrome): G655_13135, lldD (G655_25135).
  Ethanol <=> Acetaldehyde. Ethanol + NADP+ <=> Acetaldehyde + NADPH + H+ (R00746, EC 1.1.1.2). Catalysed by alcohol dehydrogenase (NADP+): G655_13665.
  Acetaldehyde <=> Acetate. Acetaldehyde + NAD+ + H2O <=> Acetate + NADH + H+ (R00710, EC 1.2.1.3). Catalysed by aldehyde dehydrogenase (NAD+): G655_25835.
  Acetaldehyde <=> Acetate. Acetaldehyde + NADP+ + H2O <=> Acetate + NADPH + H+ (R00711, EC 1.2.1.-). Catalysed by aldehyde dehydrogenase: G655_04570, G655_15185.
  Ethanol <=> Acetaldehyde. Ethanol + NAD+ <=> Acetaldehyde + NADH + H+ (R00754, EC 1.1.1.1). Catalysed by S-(hydroxymethyl)glutathione dehydrogenase / alcohol dehydrogenase: G655_06650; alcohol dehydrogenase, propanol-preferring: G655_28540.
  (R)-S-Lactoylglutathione => (R)-Lactate. (R)-S-Lactoylglutathione + H2O <=> Glutathione + (R)-Lactate (R01736, EC 3.1.2.6). Catalysed by hydroxyacylglutathione hydrolase: G655_16090, G655_21200.
  Methylglyoxal => (R)-Lactate. (R)-Lactate <=> Methylglyoxal + H2O (R09796, EC 4.2.1.130). Catalysed by D-lactate dehydratase / protein deglycase: G655_19565.
  (R)-S-Lactoylglutathione <=> Methylglyoxal. (R)-S-Lactoylglutathione <=> Glutathione + Methylglyoxal (R02530, EC 4.4.1.5). Catalysed by lactoylglutathione lyase: G655_07180, G655_21805, G655_26905.
  Ethanol <=> Acetaldehyde. Ethanol + 2 Ferricytochrome c <=> 2 Ferrocytochrome c + Acetaldehyde + 2 H+ (R05198, EC 1.1.2.8). Catalysed by alcohol dehydrogenase (cytochrome c): G655_15195.
  Ethanol => Acetaldehyde. Ethanol + Ubiquinone <=> Acetaldehyde + Ubiquinol (R09479, EC 1.1.5.5). Catalysed by alcohol dehydrogenase (quinone), cytochrome c subunit: G655_13710.

[Other genes on the map]
  G655_05215: 2-hydroxyacid dehydrogenase [K00090; EC 1.1.1.79, 1.1.1.81, 1.1.1.215]
  G655_01605: fumarylacetoacetate hydrolase family protein [K29029; EC 5.3.2.2]

[Compounds on the reference map, across all species]
Pyruvate; Acetyl-CoA; Acetate; Oxaloacetate; Succinate; Formate; Thiamin diphosphate; Phosphoenolpyruvate; Malonyl-CoA; Acetaldehyde; Fumarate; (S)-Malate; (S)-Lactate; Acetyl phosphate; (R)-Lactate; Acetoacetyl-CoA; (S)-Lactaldehyde; Ethanol; Methylglyoxal; (R)-Lactaldehyde; (R)-2-Hydroxybutane-1,2,4-tricarboxylate; (R)-2-Ethylmalate; alpha-Isopropylmalate; Acetylenedicarboxylate; (R)-S-Lactoylglutathione; 2-Hydroxyethylenedicarboxylate; 2-(alpha-Hydroxyethyl)thiamine diphosphate; Acetyl adenylate; 2-Propylmalate; Enzyme N6-(lipoyl)lysine; Enzyme N6-(dihydrolipoyl)lysine; [Dihydrolipoyllysine-residue acetyltransferase] S-acetyldihydrolipoyllysine

The pathway described above: Pyruvate metabolism - Pseudomonas aeruginosa B136-33
KEGG pathway psg00620
Class: Metabolism > Carbohydrate metabolism

[Modules complete in this genome]
  Phosphate acetyltransferase-acetate kinase pathway, acetyl-CoA => acetate (M00579)
  Pyruvate oxidation, pyruvate => acetyl-CoA (M00307)

[Related pathways]
  Glycolysis / Gluconeogenesis; Citrate cycle (TCA cycle); Fatty acid biosynthesis; Alanine, aspartate and glutamate metabolism; Glycine, serine and threonine metabolism; Valine, leucine and isoleucine biosynthesis; Lysine biosynthesis; Glyoxylate and dicarboxylate metabolism; Propanoate metabolism; Butanoate metabolism; Nicotinate and nicotinamide metabolism
